# Biosynthesis of secondary metabolites - Congregibacter brevis (part 1 of 2)
KEGG pathway cbrv01110
Organism: Congregibacter brevis (Prokaryotes > Bacteria > other Gammaproteobacteria > Congregibacter)
Derived from the reference map by orthology, which does not show that the pathway is active here.
Only part of this genome's gene assignments is listed here.
Class: Pathway map

Valine/isoleucine biosynthesis, pyruvate => valine / 2-oxobutanoate => isoleucine (module M00019, complete in this genome):
(1) Pyruvate <=> (S)-2-Acetolactate. (S)-2-Acetolactate + CO2 <=> 2 Pyruvate (R00226, EC 2.2.1.6). Catalysed by acetolactate synthase I/II/III large subunit: R0137_12895, R0137_14680; acetolactate synthase I/III small subunit: ilvN (R0137_14675).
(2) (S)-2-Acetolactate <=> 3-Hydroxy-3-methyl-2-oxobutanoic acid (R05071, EC 1.1.1.86). Catalysed by ketol-acid reductoisomerase: ilvC (R0137_14670).
(3) 3-Hydroxy-3-methyl-2-oxobutanoic acid <=> (R)-2,3-Dihydroxy-3-methylbutanoate. (R)-2,3-Dihydroxy-3-methylbutanoate + NADP+ <=> 3-Hydroxy-3-methyl-2-oxobutanoic acid + NADPH + H+ (R04440, EC 1.1.1.86). Catalysed by ketol-acid reductoisomerase: ilvC.
  Alternative to steps 2-3: (S)-2-Acetolactate => (R)-2,3-Dihydroxy-3-methylbutanoate. (R)-2,3-Dihydroxy-3-methylbutanoate + NADP+ <=> (S)-2-Acetolactate + NADPH + H+ (R04439, EC 1.1.1.86). Catalysed by ketol-acid reductoisomerase: ilvC.
(4) (R)-2,3-Dihydroxy-3-methylbutanoate <=> 3-Methyl-2-oxobutanoic acid. (R)-2,3-Dihydroxy-3-methylbutanoate <=> 3-Methyl-2-oxobutanoic acid + H2O (R04441, EC 4.2.1.9). Catalysed by dihydroxy-acid dehydratase: ilvD (R0137_09925).
(5) 3-Methyl-2-oxobutanoic acid <=> L-Valine. L-Valine + 2-Oxoglutarate <=> 3-Methyl-2-oxobutanoic acid + L-Glutamate (R01214, EC 2.6.1.42). Catalysed by branched-chain amino acid aminotransferase: R0137_02125.
(6) New starting compound: 2-Oxobutanoate <=> (S)-2-Aceto-2-hydroxybutanoate. Pyruvate + 2-Oxobutanoate <=> (S)-2-Aceto-2-hydroxybutanoate + CO2 (R08648, EC 2.2.1.6). Catalysed by acetolactate synthase I/II/III large subunit: R0137_12895, R0137_14680; acetolactate synthase I/III small subunit: ilvN.
(7) (S)-2-Aceto-2-hydroxybutanoate <=> (R)-3-Hydroxy-3-methyl-2-oxopentanoate (R05069, EC 1.1.1.86). Catalysed by ketol-acid reductoisomerase: ilvC.
(8) (R)-3-Hydroxy-3-methyl-2-oxopentanoate <=> (R)-2,3-Dihydroxy-3-methylpentanoate. (R)-2,3-Dihydroxy-3-methylpentanoate + NADP+ <=> (R)-3-Hydroxy-3-methyl-2-oxopentanoate + NADPH + H+ (R05068, EC 1.1.1.86). Catalysed by ketol-acid reductoisomerase: ilvC.
(9) (R)-2,3-Dihydroxy-3-methylpentanoate <=> (S)-3-Methyl-2-oxopentanoic acid. (R)-2,3-Dihydroxy-3-methylpentanoate <=> (S)-3-Methyl-2-oxopentanoic acid + H2O (R05070, EC 4.2.1.9). Catalysed by dihydroxy-acid dehydratase: ilvD.
(10) (S)-3-Methyl-2-oxopentanoic acid <=> L-Isoleucine. L-Isoleucine + 2-Oxoglutarate <=> (S)-3-Methyl-2-oxopentanoic acid + L-Glutamate (R02199, EC 2.6.1.42). Catalysed by branched-chain amino acid aminotransferase: R0137_02125.

Histidine biosynthesis, PRPP => histidine (module M00026, complete in this genome):
(1) 5-Phospho-alpha-D-ribose 1-diphosphate <=> 1-(5-Phospho-D-ribosyl)-ATP. 1-(5-Phospho-D-ribosyl)-ATP + Diphosphate <=> ATP + 5-Phospho-alpha-D-ribose 1-diphosphate (R01071, EC 2.4.2.17). Catalysed by ATP phosphoribosyltransferase: hisG (R0137_07200).
(2) 1-(5-Phospho-D-ribosyl)-ATP <=> Phosphoribosyl-AMP. 1-(5-Phospho-D-ribosyl)-ATP + H2O <=> Phosphoribosyl-AMP + Diphosphate (R04035, EC 3.6.1.31). Catalysed by phosphoribosyl-ATP pyrophosphohydrolase: R0137_01595.
(3) Phosphoribosyl-AMP <=> 5-(5-Phospho-D-ribosylaminoformimino)-1-(5-phosphoribosyl)-imidazole-4-carboxamide. Phosphoribosyl-AMP + H2O <=> 5-(5-Phospho-D-ribosylaminoformimino)-1-(5-phosphoribosyl)-imidazole-4-carboxamide (R04037, EC 3.5.4.19). Catalysed by phosphoribosyl-AMP cyclohydrolase: hisI (R0137_01590).
(4) 5-(5-Phospho-D-ribosylaminoformimino)-1-(5-phosphoribosyl)-imidazole-4-carboxamide <=> N-(5'-Phospho-D-1'-ribulosylformimino)-5-amino-1-(5''-phospho-D-ribosyl)-4-imidazolecarboxamide (R04640, EC 5.3.1.16). Catalysed by phosphoribosylformimino-5-aminoimidazole carboxamide ribotide isomerase: hisA (R0137_01820).
(5) N-(5'-Phospho-D-1'-ribulosylformimino)-5-amino-1-(5''-phospho-D-ribosyl)-4-imidazolecarboxamide <=> D-erythro-1-(Imidazol-4-yl)glycerol 3-phosphate. N-(5'-Phospho-D-1'-ribulosylformimino)-5-amino-1-(5''-phospho-D-ribosyl)-4-imidazolecarboxamide + L-Glutamine <=> D-erythro-1-(Imidazol-4-yl)glycerol 3-phosphate + 1-(5'-Phosphoribosyl)-5-amino-4-imidazolecarboxamide + L-Glutamate (R04558, EC 4.3.2.10). Catalysed by imidazole glycerol-phosphate synthase subunit HisF: hisF (R0137_01815); imidazole glycerol-phosphate synthase subunit HisH: hisH (R0137_01825).
(6) D-erythro-1-(Imidazol-4-yl)glycerol 3-phosphate <=> 3-(Imidazol-4-yl)-2-oxopropyl phosphate. D-erythro-1-(Imidazol-4-yl)glycerol 3-phosphate <=> 3-(Imidazol-4-yl)-2-oxopropyl phosphate + H2O (R03457, EC 4.2.1.19). Catalysed by imidazoleglycerol-phosphate dehydratase: hisB (R0137_01830).
(7) 3-(Imidazol-4-yl)-2-oxopropyl phosphate <=> L-Histidinol phosphate. Reaction R03243.
(8) L-Histidinol phosphate <=> L-Histidinol. Reaction R03013.
(9) L-Histidinol <=> L-Histidinal. L-Histidinol + NAD+ <=> L-Histidinal + NADH + H+ (R03012, EC 1.1.1.23). Catalysed by histidinol dehydrogenase: hisD (R0137_07205).
(10) L-Histidinal <=> L-Histidine. L-Histidinal + H2O + NAD+ <=> L-Histidine + NADH + H+ (R01163, EC 1.1.1.23). Catalysed by histidinol dehydrogenase: hisD.

Heme biosynthesis, plants and bacteria, glutamate => heme (module M00121, complete in this genome):
(1) L-Glutamate <=> L-Glutamyl-tRNA(Glu). tRNA(Glu) + L-Glutamate + ATP <=> L-Glutamyl-tRNA(Glu) + Diphosphate + AMP (R05578, EC 6.1.1.17). Catalysed by glutamyl-tRNA synthetase: gltX (R0137_09665).
(2) L-Glutamyl-tRNA(Glu) <=> (S)-4-Amino-5-oxopentanoate. L-Glutamyl-tRNA(Glu) + NADPH + H+ <=> (S)-4-Amino-5-oxopentanoate + tRNA(Glu) + NADP+ (R04109, EC 1.2.1.70). Catalysed by glutamyl-tRNA reductase: hemA (R0137_07025).
(3) (S)-4-Amino-5-oxopentanoate <=> 5-Aminolevulinate. 5-Aminolevulinate <=> (S)-4-Amino-5-oxopentanoate (R02272, EC 5.4.3.8). Catalysed by glutamate-1-semialdehyde 2,1-aminomutase: hemL (R0137_16850).
(4) 5-Aminolevulinate <=> Porphobilinogen. 2 5-Aminolevulinate <=> Porphobilinogen + 2 H2O (R00036, EC 4.2.1.24). Catalysed by porphobilinogen synthase: hemB (R0137_16855).
(5) Porphobilinogen <=> Hydroxymethylbilane. 4 Porphobilinogen + H2O <=> Hydroxymethylbilane + 4 Ammonia (R00084, EC 2.5.1.61). Catalysed by hydroxymethylbilane synthase: hemC (R0137_04655).
(6) Hydroxymethylbilane <=> Uroporphyrinogen III. Reaction R03165.
(7) Uroporphyrinogen III <=> Coproporphyrinogen III. Uroporphyrinogen III <=> Coproporphyrinogen III + 4 CO2 (R03197, EC 4.1.1.37). Catalysed by uroporphyrinogen decarboxylase: hemE (R0137_01470).
(8) Coproporphyrinogen III <=> Protoporphyrinogen IX. Coproporphyrinogen III + Oxygen <=> Protoporphyrinogen IX + 2 CO2 + 2 H2O (R03220, EC 1.3.3.3). Catalysed by coproporphyrinogen III oxidase: hemF (R0137_02340).
(9) Protoporphyrinogen IX => Protoporphyrin. Reaction R03222 or R09489 or R12605.
(10) Protoporphyrin <=> Heme. Protoporphyrin + Fe2+ <=> Heme + 2 H+ (R00310, EC 4.98.1.1). Catalysed by protoporphyrin/coproporphyrin ferrochelatase: hemH (R0137_15750).

C5 isoprenoid biosynthesis, non-mevalonate pathway (module M00096, complete in this genome):
(1) D-Glyceraldehyde 3-phosphate + Pyruvate <=> 1-Deoxy-D-xylulose 5-phosphate. Pyruvate + D-Glyceraldehyde 3-phosphate <=> 1-Deoxy-D-xylulose 5-phosphate + CO2 (R05636, EC 2.2.1.7). Catalysed by 1-deoxy-D-xylulose-5-phosphate synthase: dxs (R0137_16215).
(2) 1-Deoxy-D-xylulose 5-phosphate <=> 2-C-Methyl-D-erythritol 4-phosphate. Reaction R05688.
(3) 2-C-Methyl-D-erythritol 4-phosphate <=> 4-(Cytidine 5'-diphospho)-2-C-methyl-D-erythritol. 2-C-Methyl-D-erythritol 4-phosphate + CTP <=> 4-(Cytidine 5'-diphospho)-2-C-methyl-D-erythritol + Diphosphate (R05633, EC 2.7.7.60). Catalysed by 2-C-methyl-D-erythritol 4-phosphate cytidylyltransferase: ispD (R0137_08950).
(4) 4-(Cytidine 5'-diphospho)-2-C-methyl-D-erythritol <=> 2-Phospho-4-(cytidine 5'-diphospho)-2-C-methyl-D-erythritol. 4-(Cytidine 5'-diphospho)-2-C-methyl-D-erythritol + ATP <=> 2-Phospho-4-(cytidine 5'-diphospho)-2-C-methyl-D-erythritol + ADP (R05634, EC 2.7.1.148). Catalysed by 4-diphosphocytidyl-2-C-methyl-D-erythritol kinase: ispE (R0137_07010).
(5) 2-Phospho-4-(cytidine 5'-diphospho)-2-C-methyl-D-erythritol <=> 2-C-Methyl-D-erythritol 2,4-cyclodiphosphate. 2-Phospho-4-(cytidine 5'-diphospho)-2-C-methyl-D-erythritol <=> 2-C-Methyl-D-erythritol 2,4-cyclodiphosphate + CMP (R05637, EC 4.6.1.12). Catalysed by 2-C-methyl-D-erythritol 2,4-cyclodiphosphate synthase: ispF (R0137_08955).
(6) 2-C-Methyl-D-erythritol 2,4-cyclodiphosphate <=> 1-Hydroxy-2-methyl-2-butenyl 4-diphosphate. 2-C-Methyl-D-erythritol 2,4-cyclodiphosphate + 2 Reduced ferredoxin <=> 1-Hydroxy-2-methyl-2-butenyl 4-diphosphate + H2O + 2 Oxidized ferredoxin (R08689, EC 1.17.7.1). Catalysed by (E)-4-hydroxy-3-methylbut-2-enyl-diphosphate synthase: ispG (R0137_13305). Alternatively: 1-Hydroxy-2-methyl-2-butenyl 4-diphosphate + H2O + Oxidized flavodoxin <=> 2-C-Methyl-D-erythritol 2,4-cyclodiphosphate + Reduced flavodoxin (R10859, EC 1.17.7.3). Catalysed by (E)-4-hydroxy-3-methylbut-2-enyl-diphosphate synthase: ispG.
(7) 1-Hydroxy-2-methyl-2-butenyl 4-diphosphate <=> Isopentenyl diphosphate. 1-Hydroxy-2-methyl-2-butenyl 4-diphosphate + 2 Reduced ferredoxin + 2 H+ <=> Isopentenyl diphosphate + 2 Oxidized ferredoxin + H2O (R05884, EC 1.17.7.4). Catalysed by 4-hydroxy-3-methylbut-2-en-1-yl diphosphate reductase: ispH (R0137_14765).
(8) Isopentenyl diphosphate <=> Dimethylallyl diphosphate (R01123, EC 5.3.3.2). Catalysed by isopentenyl-diphosphate Delta-isomerase: idi (R0137_14510).

Shikimate pathway, phosphoenolpyruvate + erythrose-4P => chorismate (module M00022, complete in this genome):
(1) Phosphoenolpyruvate + D-Erythrose 4-phosphate <=> 2-Dehydro-3-deoxy-D-arabino-heptonate 7-phosphate. Phosphoenolpyruvate + D-Erythrose 4-phosphate + H2O <=> 2-Dehydro-3-deoxy-D-arabino-heptonate 7-phosphate + Orthophosphate (R01826, EC 2.5.1.54). Catalysed by 3-deoxy-7-phosphoheptulonate synthase: R0137_03305, R0137_13155.
(2) 2-Dehydro-3-deoxy-D-arabino-heptonate 7-phosphate <=> 3-Dehydroquinate. 2-Dehydro-3-deoxy-D-arabino-heptonate 7-phosphate <=> 3-Dehydroquinate + Orthophosphate (R03083, EC 4.2.3.4). Catalysed by 3-dehydroquinate synthase: aroB (R0137_01485).
(3) 3-Dehydroquinate <=> 3-Dehydroshikimate. 3-Dehydroquinate <=> 3-Dehydroshikimate + H2O (R03084, EC 4.2.1.10). Catalysed by 3-dehydroquinate dehydratase II: aroQ (R0137_16915).
(4) 3-Dehydroshikimate <=> Shikimate. Shikimate + NADP+ <=> 3-Dehydroshikimate + NADPH + H+ (R02413, EC 1.1.1.25). Catalysed by shikimate dehydrogenase: aroE (R0137_02335).
(5) Shikimate <=> Shikimate 3-phosphate. Reaction R02412.
(6) Shikimate 3-phosphate <=> 5-O-(1-Carboxyvinyl)-3-phosphoshikimate. Phosphoenolpyruvate + Shikimate 3-phosphate <=> Orthophosphate + 5-O-(1-Carboxyvinyl)-3-phosphoshikimate (R03460, EC 2.5.1.19). Catalysed by 3-phosphoshikimate 1-carboxyvinyltransferase: aroA (R0137_07765).
(7) 5-O-(1-Carboxyvinyl)-3-phosphoshikimate <=> Chorismate. 5-O-(1-Carboxyvinyl)-3-phosphoshikimate <=> Chorismate + Orthophosphate (R01714, EC 4.2.3.5). Catalysed by chorismate synthase: aroC (R0137_12260).

Ubiquinone biosynthesis, prokaryotes, chorismate (+ polyprenyl-PP) => ubiquinol (module M00117, complete in this genome):
(1) Chorismate <=> 4-Hydroxybenzoate. Reaction R01302.
(2) 4-Hydroxybenzoate + all-trans-Polyprenyl diphosphate <=> 4-Hydroxy-3-polyprenylbenzoate. all-trans-Polyprenyl diphosphate + 4-Hydroxybenzoate <=> 4-Hydroxy-3-polyprenylbenzoate + Diphosphate (R05000, EC 2.5.1.39). Catalysed by 4-hydroxybenzoate polyprenyltransferase: ubiA (R0137_02660).
(3) 4-Hydroxy-3-polyprenylbenzoate <=> 2-Polyprenylphenol. 2-Polyprenylphenol + CO2 <=> 4-Hydroxy-3-polyprenylbenzoate (R04985, EC 4.1.1.98). Catalysed by 4-hydroxy-3-polyprenylbenzoate decarboxylase: ubiD (R0137_04675).
(4) 2-Polyprenylphenol <=> 2-Polyprenyl-6-hydroxyphenol. Reaction R08768.
(5) 2-Polyprenyl-6-hydroxyphenol <=> 2-Polyprenyl-6-methoxyphenol. 2-Polyprenyl-6-hydroxyphenol + S-Adenosyl-L-methionine <=> 2-Polyprenyl-6-methoxyphenol + S-Adenosyl-L-homocysteine (R08769, EC 2.1.1.222). Catalysed by 2-polyprenyl-6-hydroxyphenyl methylase / 3-demethylubiquinone-9 3-methyltransferase: ubiG (R0137_07735).
(6) 2-Polyprenyl-6-methoxyphenol <=> 2-Methoxy-6-all-trans-polyprenyl-1,4-benzoquinol. 2-Polyprenyl-6-methoxyphenol + Oxygen <=> 2-Methoxy-6-all-trans-polyprenyl-1,4-benzoquinol + H2O (R12658, EC 1.14.13.-). Catalysed by 2-octaprenyl-6-methoxyphenol hydroxylase: ubiH (R0137_03015).
(7) 2-Methoxy-6-all-trans-polyprenyl-1,4-benzoquinol <=> 5-Methoxy-2-methyl-3-(all-trans-polyprenyl)benzene-1,4-diol. S-Adenosyl-L-methionine + 2-Methoxy-6-all-trans-polyprenyl-1,4-benzoquinol <=> S-Adenosyl-L-homocysteine + 5-Methoxy-2-methyl-3-(all-trans-polyprenyl)benzene-1,4-diol (R09737, EC 2.1.1.201). Catalysed by demethylmenaquinone methyltransferase / 2-methoxy-6-polyprenyl-1,4-benzoquinol methylase: ubiE (R0137_01575).
(8) 5-Methoxy-2-methyl-3-(all-trans-polyprenyl)benzene-1,4-diol <=> 3-Demethylubiquinol. Reaction R12067.
(9) 3-Demethylubiquinol <=> Ubiquinol. S-Adenosyl-L-methionine + 3-Demethylubiquinol <=> S-Adenosyl-L-homocysteine + Ubiquinol (R12657, EC 2.1.1.64). Catalysed by 2-polyprenyl-6-hydroxyphenyl methylase / 3-demethylubiquinone-9 3-methyltransferase: ubiG.

Spirilloxanthin biosynthesis, bacteria, lycopene => spirilloxanthin (module M01039, complete in this genome):
(1) Lycopene <=> 1-Hydroxy-1,2-dihydrolycopene. Lycopene + H2O <=> 1-Hydroxy-1,2-dihydrolycopene (R07519, EC 4.2.1.131). Catalysed by carotenoid 1,2-hydratase: R0137_14575.
(2) 1-Hydroxy-1,2-dihydrolycopene <=> 3,4-Dehydrorhodopin. 1-Hydroxy-1,2-dihydrolycopene + Acceptor <=> 3,4-Dehydrorhodopin + Reduced acceptor (R07520, EC 1.3.99.27). Catalysed by 1-hydroxycarotenoid 3,4-desaturase: crtI (R0137_05445).
(3) 3,4-Dehydrorhodopin <=> Anhydrorhodovibrin. 3,4-Dehydrorhodopin + S-Adenosyl-L-methionine <=> Anhydrorhodovibrin + S-Adenosyl-L-homocysteine (R07521, EC 2.1.1.210). Catalysed by demethylspheroidene O-methyltransferase: R0137_14565.
(4) Anhydrorhodovibrin <=> Rhodovibrin. Anhydrorhodovibrin + H2O <=> Rhodovibrin (R07522, EC 4.2.1.131). Catalysed by carotenoid 1,2-hydratase: R0137_14575.
(5) Rhodovibrin <=> Hydroxyspirilloxanthin (R07523, EC 1.3.99.27). Catalysed by 1-hydroxycarotenoid 3,4-desaturase: crtI.
(6) Hydroxyspirilloxanthin <=> Spirilloxanthin. Hydroxyspirilloxanthin + S-Adenosyl-L-methionine <=> Spirilloxanthin + S-Adenosyl-L-homocysteine (R07524, EC 2.1.1.210). Catalysed by demethylspheroidene O-methyltransferase: R0137_14565.

Riboflavin biosynthesis, plants and bacteria, GTP => riboflavin/FMN/FAD (module M00125, complete in this genome):
(1) GTP <=> 2,5-Diamino-6-(5-phospho-D-ribosylamino)pyrimidin-4(3H)-one. GTP + 4 H2O <=> Formate + 2,5-Diamino-6-(5-phospho-D-ribosylamino)pyrimidin-4(3H)-one + 2 Orthophosphate (R00425, EC 3.5.4.25). Catalysed by GTP cyclohydrolase II: ribA (R0137_16260); 3,4-dihydroxy 2-butanone 4-phosphate synthase / GTP cyclohydrolase II: ribB (R0137_09950), ribB (R0137_16290).
(2) 2,5-Diamino-6-(5-phospho-D-ribosylamino)pyrimidin-4(3H)-one <=> 5-Amino-6-(5'-phosphoribosylamino)uracil. 2,5-Diamino-6-(5-phospho-D-ribosylamino)pyrimidin-4(3H)-one + H2O <=> 5-Amino-6-(5'-phosphoribosylamino)uracil + Ammonia (R03459, EC 3.5.4.26). Catalysed by diaminohydroxyphosphoribosylaminopyrimidine deaminase / 5-amino-6-(5-phosphoribosylamino)uracil reductase: ribD (R0137_16300).
(3) 5-Amino-6-(5'-phosphoribosylamino)uracil <=> 5-Amino-6-(5'-phospho-D-ribitylamino)uracil. 5-Amino-6-(5'-phospho-D-ribitylamino)uracil + NADP+ <=> 5-Amino-6-(5'-phosphoribosylamino)uracil + NADPH + H+ (R03458, EC 1.1.1.193). Catalysed by diaminohydroxyphosphoribosylaminopyrimidine deaminase / 5-amino-6-(5-phosphoribosylamino)uracil reductase: ribD.
(4) 5-Amino-6-(5'-phospho-D-ribitylamino)uracil <=> 5-Amino-6-(1-D-ribitylamino)uracil. Reaction R07280.
(5) New starting compound: D-Ribulose 5-phosphate <=> L-3,4-Dihydroxybutan-2-one 4-phosphate. D-Ribulose 5-phosphate <=> L-3,4-Dihydroxybutan-2-one 4-phosphate + Formate (R07281, EC 4.1.99.12). Catalysed by 3,4-dihydroxy 2-butanone 4-phosphate synthase / GTP cyclohydrolase II: ribB.
(6) 5-Amino-6-(1-D-ribitylamino)uracil + L-3,4-Dihydroxybutan-2-one 4-phosphate <=> 6,7-Dimethyl-8-(D-ribityl)lumazine. 5-Amino-6-(1-D-ribitylamino)uracil + L-3,4-Dihydroxybutan-2-one 4-phosphate <=> 6,7-Dimethyl-8-(D-ribityl)lumazine + 2 H2O + Orthophosphate (R04457, EC 2.5.1.78). Catalysed by 6,7-dimethyl-8-ribityllumazine synthase: ribE (R0137_16285).
(7) 6,7-Dimethyl-8-(D-ribityl)lumazine <=> Riboflavin. Reaction R00066.
(8) Riboflavin <=> FMN. Reaction R00549.
(9) FMN <=> FAD. Reaction R00161.

Glyoxylate cycle (module M00012, complete in this genome):
(1) Acetyl-CoA + Oxaloacetate <=> Citrate. Citrate + CoA <=> Acetyl-CoA + H2O + Oxaloacetate (R00351, EC 2.3.3.1). Catalysed by citrate synthase: gltA (R0137_12330).
(2) Citrate <=> cis-Aconitate. Citrate <=> cis-Aconitate + H2O (R01325, EC 4.2.1.3). Catalysed by aconitate hydratase 2 / 2-methylisocitrate dehydratase: acnB (R0137_10595).
(3) cis-Aconitate <=> Isocitrate. Isocitrate <=> cis-Aconitate + H2O (R01900, EC 4.2.1.3). Catalysed by aconitate hydratase 2 / 2-methylisocitrate dehydratase: acnB.
(4) Isocitrate <=> Glyoxylate. Isocitrate <=> Succinate + Glyoxylate (R00479, EC 4.1.3.1). Catalysed by isocitrate/methylisocitrate lyase: R0137_13255.
(5) Acetyl-CoA + Glyoxylate <=> (S)-Malate. (S)-Malate + CoA <=> Acetyl-CoA + H2O + Glyoxylate (R00472, EC 2.3.3.9). Catalysed by malate synthase: R0137_07435.
(6) (S)-Malate <=> Oxaloacetate. Reaction R00342.

Tryptophan biosynthesis, chorismate => tryptophan (module M00023, complete in this genome):
(1) Chorismate <=> Anthranilate. Chorismate + Ammonia <=> Anthranilate + Pyruvate + H2O (R00985, EC 4.1.3.27). Catalysed by anthranilate synthase component I: trpE (R0137_16985). Alternatively: Chorismate + L-Glutamine <=> Anthranilate + Pyruvate + L-Glutamate (R00986, EC 4.1.3.27). Catalysed by anthranilate synthase component I: trpE.
(2) Anthranilate <=> N-(5-Phospho-D-ribosyl)anthranilate. Reaction R01073.
(3) N-(5-Phospho-D-ribosyl)anthranilate <=> 1-(2-Carboxyphenylamino)-1-deoxy-D-ribulose 5-phosphate. Reaction R03509.
(4) 1-(2-Carboxyphenylamino)-1-deoxy-D-ribulose 5-phosphate <=> Indoleglycerol phosphate. 1-(2-Carboxyphenylamino)-1-deoxy-D-ribulose 5-phosphate <=> Indoleglycerol phosphate + CO2 + H2O (R03508, EC 4.1.1.48). Catalysed by indole-3-glycerol phosphate synthase: trpC (R0137_16970).
(5) Indoleglycerol phosphate <=> L-Tryptophan. L-Serine + Indoleglycerol phosphate <=> L-Tryptophan + D-Glyceraldehyde 3-phosphate + H2O (R02722, EC 4.2.1.20). Catalysed by tryptophan synthase alpha chain: trpA (R0137_10540).

Leucine biosynthesis, 2-oxoisovalerate => 2-oxoisocaproate (module M00432, complete in this genome):
(1) 3-Methyl-2-oxobutanoic acid + Acetyl-CoA <=> alpha-Isopropylmalate. alpha-Isopropylmalate + CoA <=> Acetyl-CoA + 3-Methyl-2-oxobutanoic acid + H2O (R01213, EC 2.3.3.13). Catalysed by 2-isopropylmalate synthase: leuA (R0137_02170).
(2) alpha-Isopropylmalate <=> (2R,3S)-3-Isopropylmalate. alpha-Isopropylmalate <=> 2-Isopropylmaleate + H2O (R03968, EC 4.2.1.33). Catalysed by 3-isopropylmalate/(R)-2-methylmalate dehydratase large subunit: leuC (R0137_10500); 3-isopropylmalate/(R)-2-methylmalate dehydratase small subunit: leuD (R0137_10505). Then: (2R,3S)-3-Isopropylmalate <=> 2-Isopropylmaleate + H2O (R04001, EC 4.2.1.33). Catalysed by 3-isopropylmalate/(R)-2-methylmalate dehydratase large subunit: leuC; 3-isopropylmalate/(R)-2-methylmalate dehydratase small subunit: leuD.
(3) (2R,3S)-3-Isopropylmalate => 4-Methyl-2-oxopentanoate. (2R,3S)-3-Isopropylmalate + NAD+ <=> (2S)-2-Isopropyl-3-oxosuccinate + NADH + H+ (R04426, EC 1.1.1.85). Catalysed by 3-isopropylmalate dehydrogenase: leuB (R0137_10510). Then: 4-Methyl-2-oxopentanoate + CO2 <=> (2S)-2-Isopropyl-3-oxosuccinate (R01652). Non-enzymatic.

dTDP-L-Rha biosynthesis, Glc-1P => dTDP-L-Rha (module M00793, complete in this genome):
(1) D-Glucose 1-phosphate <=> dTDP-glucose. dTTP + D-Glucose 1-phosphate <=> Diphosphate + dTDP-glucose (R02328, EC 2.7.7.24). Catalysed by glucose-1-phosphate thymidylyltransferase: rfbA (R0137_02095).
(2) dTDP-glucose <=> dTDP-4-oxo-6-deoxy-D-glucose. dTDP-glucose <=> dTDP-4-oxo-6-deoxy-D-glucose + H2O (R06513, EC 4.2.1.46). Catalysed by dTDP-glucose 4,6-dehydratase: rfbB (R0137_02110).
(3) dTDP-4-oxo-6-deoxy-D-glucose <=> dTDP-4-dehydro-beta-L-rhamnose (R06514, EC 5.1.3.13). Catalysed by dTDP-4-dehydrorhamnose 3,5-epimerase: rfbC (R0137_02100).
(4) dTDP-4-dehydro-beta-L-rhamnose <=> dTDP-L-rhamnose. Reaction R02777.

Cysteine biosynthesis, serine => cysteine (module M00021, complete in this genome):
(1) L-Serine <=> O-Acetyl-L-serine. L-Serine + Acetyl-CoA <=> O-Acetyl-L-serine + CoA (R00586, EC 2.3.1.30). Catalysed by serine O-acetyltransferase: cysE (R0137_01465).
(2) O-Acetyl-L-serine + Hydrogen sulfide <=> L-Cysteine. O-Acetyl-L-serine + Hydrogen sulfide <=> L-Cysteine + Acetate (R00897, EC 2.5.1.47). Catalysed by cysteine synthase: cysK (R0137_00930).

Siroheme biosynthesis, glutamyl-tRNA => siroheme (module M00846, partly present):
(1) L-Glutamyl-tRNA(Glu) <=> (S)-4-Amino-5-oxopentanoate. Reaction R04109 (hemA), as in step 2 of module M00121.
(2) (S)-4-Amino-5-oxopentanoate <=> 5-Aminolevulinate. Reaction R02272 (hemL), as in step 3 of module M00121.
(3) 5-Aminolevulinate <=> Porphobilinogen. Reaction R00036 (hemB), as in step 4 of module M00121.
(4) Porphobilinogen <=> Hydroxymethylbilane. Reaction R00084 (hemC), as in step 5 of module M00121.
(5) Hydroxymethylbilane <=> Uroporphyrinogen III. Reaction R03165.
(6) Uroporphyrinogen III <=> Precorrin 2. 2 S-Adenosyl-L-methionine + Uroporphyrinogen III <=> 2 S-Adenosyl-L-homocysteine + Precorrin 2 (R03194, EC 2.1.1.107). Catalysed by uroporphyrin-III C-methyltransferase / precorrin-2 dehydrogenase / sirohydrochlorin ferrochelatase: cysG (R0137_11785).
(7) Precorrin 2 <=> Sirohydrochlorin. Precorrin 2 + NAD+ <=> Sirohydrochlorin + NADH + H+ (R03947, EC 1.3.1.76). Catalysed by uroporphyrin-III C-methyltransferase / precorrin-2 dehydrogenase / sirohydrochlorin ferrochelatase: cysG.
(8) Sirohydrochlorin <=> Siroheme. Siroheme + 2 H+ <=> Fe2+ + Sirohydrochlorin (R02864, EC 4.99.1.4). Catalysed by uroporphyrin-III C-methyltransferase / precorrin-2 dehydrogenase / sirohydrochlorin ferrochelatase: cysG.

Lysine biosynthesis, DAP aminotransferase pathway, aspartate => lysine (module M00527, partly present):
(1) L-Aspartate <=> 4-Phospho-L-aspartate. Reaction R00480.
(2) 4-Phospho-L-aspartate <=> L-Aspartate 4-semialdehyde. Reaction R02291.
(3) L-Aspartate 4-semialdehyde <=> (2S,4S)-4-Hydroxy-2,3,4,5-tetrahydrodipicolinate. L-Aspartate 4-semialdehyde + Pyruvate <=> (2S,4S)-4-Hydroxy-2,3,4,5-tetrahydrodipicolinate + H2O (R10147, EC 4.3.3.7). Catalysed by 4-hydroxy-tetrahydrodipicolinate synthase: dapA (R0137_14215).
(4) (2S,4S)-4-Hydroxy-2,3,4,5-tetrahydrodipicolinate <=> 2,3,4,5-Tetrahydrodipicolinate. 2,3,4,5-Tetrahydrodipicolinate + NAD+ + H2O <=> (2S,4S)-4-Hydroxy-2,3,4,5-tetrahydrodipicolinate + NADH + H+ (R04198, EC 1.17.1.8). Catalysed by 4-hydroxy-tetrahydrodipicolinate reductase: dapB (R0137_15120). Alternatively: 2,3,4,5-Tetrahydrodipicolinate + NADP+ + H2O <=> (2S,4S)-4-Hydroxy-2,3,4,5-tetrahydrodipicolinate + NADPH + H+ (R04199, EC 1.17.1.8). Catalysed by 4-hydroxy-tetrahydrodipicolinate reductase: dapB.
(5) 2,3,4,5-Tetrahydrodipicolinate <=> LL-2,6-Diaminoheptanedioate. Reaction R07613.
(6) LL-2,6-Diaminoheptanedioate <=> meso-2,6-Diaminoheptanedioate (R02735, EC 5.1.1.7). Catalysed by diaminopimelate epimerase: dapF (R0137_04630).
(7) meso-2,6-Diaminoheptanedioate <=> L-Lysine. meso-2,6-Diaminoheptanedioate <=> L-Lysine + CO2 (R00451, EC 4.1.1.20). Catalysed by diaminopimelate decarboxylase: lysA (R0137_04635).

Ornithine-ammonia cycle (module M00978, partly present):
(1) Ammonia <=> L-Glutamine. Reaction R00253.
(2) L-Glutamine <=> Carbamoyl phosphate. 2 ATP + L-Glutamine + HCO3- + H2O <=> 2 ADP + Orthophosphate + L-Glutamate + Carbamoyl phosphate (R00575, EC 6.3.5.5). Catalysed by carbamoyl-phosphate synthase large subunit: carB (R0137_05535); carbamoyl-phosphate synthase small subunit: carA (R0137_05530).
(3) Carbamoyl phosphate <=> L-Citrulline. Carbamoyl phosphate + L-Ornithine <=> Orthophosphate + L-Citrulline (R01398, EC 2.1.3.3). Catalysed by ornithine carbamoyltransferase: argF (R0137_04975).
(4) L-Citrulline <=> N-(L-Arginino)succinate. ATP + L-Citrulline + L-Aspartate <=> AMP + Diphosphate + N-(L-Arginino)succinate (R01954, EC 6.3.4.5). Catalysed by argininosuccinate synthase: R0137_05730.
(5) N-(L-Arginino)succinate <=> L-Arginine. N-(L-Arginino)succinate <=> Fumarate + L-Arginine (R01086, EC 4.3.2.1). Catalysed by argininosuccinate lyase: argH (R0137_04640).
(6) L-Arginine <=> CO2 + Ammonia. Reaction R13308.

Pantothenate biosynthesis, valine/L-aspartate => pantothenate (module M00119, partly present):
(1) L-Valine <=> 3-Methyl-2-oxobutanoic acid. Reaction R01214 (R0137_02125), as in step 5 of module M00019.
(2) 3-Methyl-2-oxobutanoic acid <=> 2-Dehydropantoate. 5,10-Methylenetetrahydrofolate + 3-Methyl-2-oxobutanoic acid + H2O <=> Tetrahydrofolate + 2-Dehydropantoate (R01226, EC 2.1.2.11). Catalysed by 3-methyl-2-oxobutanoate hydroxymethyltransferase: panB (R0137_05645).
(3) 2-Dehydropantoate <=> (R)-Pantoate. Reaction R02472.
(4) New starting compound: L-Aspartate <=> beta-Alanine. Reaction R00489.
(5) (R)-Pantoate + beta-Alanine <=> Pantothenate. ATP + (R)-Pantoate + beta-Alanine <=> AMP + Diphosphate + Pantothenate (R02473, EC 6.3.2.1). Catalysed by pantoate--beta-alanine ligase: panC (R0137_05635).

Further reactions:
  Acetyl-CoA <=> Acetoacetyl-CoA. 2 Acetyl-CoA <=> CoA + Acetoacetyl-CoA (R00238, EC 2.3.1.9). Catalysed by acetyl-CoA C-acetyltransferase: R0137_03105, R0137_09955.
  Glyoxylate + L-Glutamate <=> 2-Oxoglutarate + Glycine. Glycine + 2-Oxoglutarate <=> Glyoxylate + L-Glutamate (R00372, EC 2.6.1.44). Catalysed by alanine-glyoxylate transaminase / serine-glyoxylate transaminase / serine-pyruvate transaminase: R0137_10460.
  Glycine <=> L-Serine. 5,10-Methylenetetrahydrofolate + Glycine + H2O <=> Tetrahydrofolate + L-Serine (R00945, EC 2.1.2.1). Catalysed by glycine hydroxymethyltransferase: glyA (R0137_16310).
  L-Serine + Glyoxylate <=> Hydroxypyruvate + Glycine (R00588, EC 2.6.1.45). Catalysed by alanine-glyoxylate transaminase / serine-glyoxylate transaminase / serine-pyruvate transaminase: R0137_10460.
  Glycine <=> Ammonia. Glycine + Tetrahydrofolate + NAD+ <=> 5,10-Methylenetetrahydrofolate + Ammonia + CO2 + NADH + H+ (R01221, EC 1.4.1.27). Catalysed by glycine cleavage system P protein (glycine dehydrogenase): gcvP (R0137_14010); dihydrolipoyl dehydrogenase: lpdA (R0137_04055), lpdA (R0137_12295); glycine cleavage system T protein (aminomethyltransferase): gcvT (R0137_01250); glycine cleavage system H protein: gcvH (R0137_03025).
  Demethylmenaquinol <=> Menaquinol. Demethylmenaquinol + S-Adenosyl-L-methionine <=> Menaquinol + S-Adenosyl-L-homocysteine (R09736, EC 2.1.1.163). Catalysed by demethylmenaquinone methyltransferase / 2-methoxy-6-polyprenyl-1,4-benzoquinol methylase: ubiE.
  D-Mannose 6-phosphate <=> D-Mannose 1-phosphate (R01818, EC 5.4.2.8). Catalysed by phosphomannomutase: R0137_15785.
  Anthraniloyl-CoA <=> 2-Methylquinolin-4-ol. Anthraniloyl-CoA + 2 Malonyl-CoA <=> 2-Methylquinolin-4-ol + 3 CO2 + 3 CoA (R12049, EC 2.3.1.-). Catalysed by acyl carrier protein: R0137_17055.
  Indoleglycerol phosphate <=> Indole. Indoleglycerol phosphate <=> Indole + D-Glyceraldehyde 3-phosphate (R02340, EC 4.2.1.20). Catalysed by tryptophan synthase alpha chain: trpA.
  L-Methionine <=> S-Adenosyl-L-methionine. Orthophosphate + Diphosphate + S-Adenosyl-L-methionine <=> ATP + L-Methionine + H2O (R00177, EC 2.5.1.6). Catalysed by S-adenosylmethionine synthetase: metK (R0137_02900).
  O-Phospho-L-homoserine <=> L-Threonine. O-Phospho-L-homoserine + H2O <=> L-Threonine + Orthophosphate (R01466, EC 4.2.3.1). Catalysed by threonine synthase: thrC (R0137_13515).
  gamma-Carotene <=> 1'-Hydroxy-gamma-carotene. gamma-Carotene + H2O <=> 1'-Hydroxy-gamma-carotene (R07516, EC 4.2.1.131). Catalysed by carotenoid 1,2-hydratase: R0137_14575.
  1'-Hydroxy-1',2'-dihydro-beta,psi-caroten-4'-one <=> Thiothece-474. 1'-Hydroxy-1',2'-dihydro-beta,psi-caroten-4'-one + S-Adenosyl-L-methionine <=> Thiothece-474 + S-Adenosyl-L-homocysteine (R12753, EC 2.1.1.210). Catalysed by demethylspheroidene O-methyltransferase: R0137_14565.
  Chorismate <=> Prephenate (R01715, EC 5.4.99.5). Catalysed by chorismate mutase / prephenate dehydratase: pheA (R0137_07755).
  Prephenate <=> Phenylpyruvate. Prephenate <=> Phenylpyruvate + H2O + CO2 (R01373, EC 4.2.1.51). Catalysed by chorismate mutase / prephenate dehydratase: pheA.
  L-Arogenate <=> L-Phenylalanine. L-Arogenate <=> L-Phenylalanine + H2O + CO2 (R00691, EC 4.2.1.51). Catalysed by chorismate mutase / prephenate dehydratase: pheA.
  L-Glutamate + L-Cysteine => gamma-L-Glutamyl-L-cysteine. ATP + L-Glutamate + L-Cysteine <=> ADP + Orthophosphate + gamma-L-Glutamyl-L-cysteine (R00894, EC 6.3.2.2). Catalysed by glutamate---cysteine ligase: gshA (R0137_04725).
  L-Histidine => Hercynine. L-Histidine + 3 S-Adenosyl-L-methionine + H+ <=> Hercynine + 3 S-Adenosyl-L-homocysteine (R01169, EC 2.1.1.44). Catalysed by L-histidine Nalpha-methyltransferase: egtD (R0137_00830).
  trans,trans-Farnesyl diphosphate <=> di-trans,poly-cis-Undecaprenyl diphosphate. trans,trans-Farnesyl diphosphate + 8 Isopentenyl diphosphate <=> di-trans,poly-cis-Undecaprenyl diphosphate + 8 Diphosphate (R06447, EC 2.5.1.31). Catalysed by undecaprenyl diphosphate synthase: uppS (R0137_14130).
